One subsystem of 1747.94 (emmamglass/PATHGENN), a genome-scale metabolic model of Cutibacterium acnes: 6 reactions and 7 genes.
The model file names no subsystems; reactions are grouped by the subsystem or pathway that their identifiers have in BiGG, VMH, KEGG or MetaCyc, so a group may be only a fragment of its pathway.
Gene identifiers with a prefix, such as thk:CCZ27_11355, appear to be sequence matches in KEGG and can belong to other species.

- S-Adenosyl-L-methionine + Malonyl-CoA <=> Malonyl-CoA methyl ester + S-Adenosyl-homocysteine in the cytosol. S-Adenosyl-L-Methionine:Malonyl-Coa O-Methyltransferase (EC 2.1.1.197), encoded by thk:CCZ27_11355.
- BIOT + ATP => Biotinyl-5-AMP + PPi in the cytosol. Biotin:CoA ligase (AMP-forming) (EC 6.2.1.11, 6.3.4.10, 6.3.4.11), encoded by wci:WS105_0555 or pac:PPA1705.
- Apo-[carboxylase] + Biotinyl-5-AMP <=> AMP + 2 H+ + Holo-[carboxylase] in the cytosol. Biotinyl-5'-AMP:apo-[carboxylase] ligase (AMP-forming) (EC 6.3.4.10, 6.3.4.11, 6.3.4.15), encoded by wci:WS105_0555 or pac:PPA1705.
- Pimeloyl-CoA + L-Alanine + H+ <=> 8-Amino-7-oxononanoate + CoA + CO2 in the cytosol. 6-Carboxyhexanoyl-Coa:L-Alanine C-Carboxyhexanoyltransferase (Decarboxylating) (EC 2.3.1.47), encoded by pad:TIIST44_02135.
- S-Adenosyl-L-methionine + 8-Amino-7-oxononanoate <=> S-Adenosyl-4-methylthio-2-oxobutanoate + 7-8-Diaminononanoate in the cytosol. 7,8-diaminonanoate transaminase (EC 2.6.1.62), encoded by pad:TIIST44_09805.
- 7-8-Diaminononanoate + ATP + CO2 => Dethiobiotin + ADP + Phosphate + 3 H+ in the cytosol. 7,8-Diaminononanoate:carbon-dioxide cyclo-ligase (EC 6.3.3.3), encoded by sgl:SG1466 or pad:TIIST44_09800.

Genes: sgl:SG1466, pad:TIIST44_09800, thk:CCZ27_11355, wci:WS105_0555, pac:PPA1705, pad:TIIST44_02135, pad:TIIST44_09805

Subsystem: Biotin metabolism